A KEGG organism pathway
Organism: Sulfurifustis variabilis (Prokaryotes > Bacteria > other Gammaproteobacteria > Sulfurifustis)
Genes are placed on KEGG's reference pathway by orthology. The organism may not use every step.

[Reaction sequence 1]
(1) D-Fructose 6-phosphate => D-Glucosamine 6-phosphate. L-Glutamine + D-Fructose 6-phosphate <=> L-Glutamate + D-Glucosamine 6-phosphate (R00768, EC 2.6.1.16). Catalysed by glutamine---fructose-6-phosphate transaminase (isomerizing): SVA_3888.
(2) D-Glucosamine 6-phosphate => alpha-D-Glucosamine 1-phosphate. alpha-D-Glucosamine 1-phosphate <=> D-Glucosamine 6-phosphate (R02060, EC 5.4.2.10). Catalysed by phosphoglucosamine mutase: SVA_2422.
(3) alpha-D-Glucosamine 1-phosphate => N-Acetyl-alpha-D-glucosamine 1-phosphate. Acetyl-CoA + alpha-D-Glucosamine 1-phosphate <=> CoA + N-Acetyl-alpha-D-glucosamine 1-phosphate (R05332, EC 2.3.1.157). Catalysed by bifunctional UDP-N-acetylglucosamine pyrophosphorylase / glucosamine-1-phosphate N-acetyltransferase: SVA_3889.
(4) N-Acetyl-alpha-D-glucosamine 1-phosphate => UDP-N-acetyl-alpha-D-glucosamine. UTP + N-Acetyl-alpha-D-glucosamine 1-phosphate <=> Diphosphate + UDP-N-acetyl-alpha-D-glucosamine (R00416, EC 2.7.7.23). Catalysed by bifunctional UDP-N-acetylglucosamine pyrophosphorylase / glucosamine-1-phosphate N-acetyltransferase: SVA_3889.
(5) UDP-N-acetyl-alpha-D-glucosamine => UDP-N-acetyl-3-(1-carboxyvinyl)-D-glucosamine. Phosphoenolpyruvate + UDP-N-acetyl-alpha-D-glucosamine <=> UDP-N-acetyl-3-(1-carboxyvinyl)-D-glucosamine + Orthophosphate (R00660, EC 2.5.1.7). Catalysed by UDP-N-acetylglucosamine 1-carboxyvinyltransferase: SVA_0659.
(6) UDP-N-acetyl-3-(1-carboxyvinyl)-D-glucosamine => UDP-N-acetylmuramate. UDP-N-acetylmuramate + NAD+ <=> UDP-N-acetyl-3-(1-carboxyvinyl)-D-glucosamine + NADH + H+ (R03191, EC 1.3.1.98). Catalysed by UDP-N-acetylmuramate dehydrogenase: SVA_0697. Alternatively: UDP-N-acetylmuramate + NADP+ <=> UDP-N-acetyl-3-(1-carboxyvinyl)-D-glucosamine + NADPH + H+ (R03192, EC 1.3.1.98). Catalysed by UDP-N-acetylmuramate dehydrogenase: SVA_0697.

[Reaction sequence 2]
(1) D-Ribulose 5-phosphate => D-Arabinose 5-phosphate. D-Arabinose 5-phosphate <=> D-Ribulose 5-phosphate (R01530, EC 5.3.1.13). Catalysed by arabinose-5-phosphate isomerase: SVA_0628.
(2) D-Arabinose 5-phosphate => 3-Deoxy-D-manno-octulosonate 8-phosphate. 3-Deoxy-D-manno-octulosonate 8-phosphate + Orthophosphate <=> Phosphoenolpyruvate + D-Arabinose 5-phosphate + H2O (R03254, EC 2.5.1.55). Catalysed by 2-dehydro-3-deoxyphosphooctonate aldolase (KDO 8-P synthase): SVA_1647.
(3) 3-Deoxy-D-manno-octulosonate 8-phosphate => 3-Deoxy-D-manno-octulosonate. 3-Deoxy-D-manno-octulosonate 8-phosphate + H2O <=> 3-Deoxy-D-manno-octulosonate + Orthophosphate (R03350, EC 3.1.3.45). Catalysed by 3-deoxy-D-manno-octulosonate 8-phosphate phosphatase (KDO 8-P phosphatase): SVA_0627.
(4) 3-Deoxy-D-manno-octulosonate => CMP-3-deoxy-D-manno-octulosonate. CTP + 3-Deoxy-D-manno-octulosonate <=> Diphosphate + CMP-3-deoxy-D-manno-octulosonate (R03351, EC 2.7.7.38). Catalysed by 3-deoxy-manno-octulosonate cytidylyltransferase (CMP-KDO synthetase): SVA_1893.

[Reaction sequence 3]
(1) alpha-D-Glucose => alpha-D-Glucose 6-phosphate. ATP + alpha-D-Glucose <=> ADP + alpha-D-Glucose 6-phosphate (R01786, EC 2.7.1.2). Catalysed by glucokinase: SVA_2124.
(2) alpha-D-Glucose 6-phosphate => D-Glucose 1-phosphate. D-Glucose 1-phosphate <=> alpha-D-Glucose 6-phosphate (R00959, EC 5.4.2.2). Catalysed by phosphoglucomutase: SVA_3192; phosphomannomutase / phosphoglucomutase: SVA_2514.
(3) D-Glucose 1-phosphate => UDP-glucose. UTP + D-Glucose 1-phosphate <=> Diphosphate + UDP-glucose (R00289, EC 2.7.7.9). Catalysed by UTP--glucose-1-phosphate uridylyltransferase: SVA_2038.

[Reaction sequence 4]
(1) D-Fructose 6-phosphate <=> D-Mannose 6-phosphate. D-Mannose 6-phosphate <=> D-Fructose 6-phosphate (R00772, EC 5.3.1.8). Catalysed by mannose-1-phosphate guanylyltransferase / mannose-6-phosphate isomerase: SVA_2059.
(2) D-Mannose 6-phosphate <=> D-Mannose 1-phosphate (R01818, EC 5.4.2.8). Catalysed by phosphomannomutase / phosphoglucomutase: SVA_2514.
(3) D-Mannose 1-phosphate => GDP-mannose. GTP + D-Mannose 1-phosphate <=> Diphosphate + GDP-mannose (R00885, EC 2.7.7.13). Catalysed by mannose-1-phosphate guanylyltransferase / mannose-6-phosphate isomerase: SVA_2059.

[Reaction sequence 5]
(1) GDP-mannose => GDP-4-dehydro-6-deoxy-D-mannose. GDP-mannose <=> GDP-4-dehydro-6-deoxy-D-mannose + H2O (R00888, EC 4.2.1.47). Catalysed by GDPmannose 4,6-dehydratase: SVA_2034.
(2) GDP-4-dehydro-6-deoxy-D-mannose => GDP-L-fucose. GDP-L-fucose + NADP+ <=> GDP-4-dehydro-6-deoxy-D-mannose + NADPH + H+ (R05692, EC 1.1.1.271). Catalysed by GDP-L-fucose synthase: SVA_2033.

[Reaction sequence 6]
(1) UDP-glucose => UDP-glucuronate. UDP-glucose + H2O + 2 NAD+ <=> UDP-glucuronate + 2 NADH + 2 H+ (R00286, EC 1.1.1.22). Catalysed by UDPglucose 6-dehydrogenase: SVA_2040.
(2) UDP-glucuronate <=> UDP-D-galacturonate (R01385, EC 5.1.3.6). Catalysed by UDP-glucuronate 4-epimerase: SVA_2060.

[Reaction sequence 7 (genes listed for only part of it)]
(1) Sedoheptulose 7-phosphate <=> D-glycero-beta-D-manno-Heptose 7-phosphate (R05645, EC 5.3.1.28). Catalysed by D-sedoheptulose 7-phosphate isomerase: SVA_0682.
(2) D-glycero-beta-D-manno-Heptose 7-phosphate => D-glycero-beta-D-manno-Heptose 1,7-bisphosphate. ATP + D-glycero-beta-D-manno-Heptose 7-phosphate <=> ADP + D-glycero-beta-D-manno-Heptose 1,7-bisphosphate (R05646, EC 2.7.1.167). Catalysed by D-beta-D-heptose 7-phosphate kinase / D-beta-D-heptose 1-phosphate adenosyltransferase: SVA_1726; D-glycero-beta-D-manno-heptose-7-phosphate kinase: SVA_2063.
(3) D-glycero-beta-D-manno-Heptose 1,7-bisphosphate => D-glycero-beta-D-manno-Heptose 1-phosphate. D-glycero-beta-D-manno-Heptose 1,7-bisphosphate + H2O <=> D-glycero-beta-D-manno-Heptose 1-phosphate + Orthophosphate (R05647, EC 3.1.3.82). Catalysed by D-glycero-D-manno-heptose 1,7-bisphosphate phosphatase: SVA_1729, SVA_3613.
(4) D-glycero-beta-D-manno-Heptose 1-phosphate => ADP-D-glycero-beta-D-manno-heptose. ATP + D-glycero-beta-D-manno-Heptose 1-phosphate <=> Diphosphate + ADP-D-glycero-beta-D-manno-heptose (R05644, EC 2.7.7.70). Catalysed by D-beta-D-heptose 7-phosphate kinase / D-beta-D-heptose 1-phosphate adenosyltransferase: SVA_1726; D-glycero-beta-D-manno-heptose 1-phosphate adenylyltransferase: SVA_0680.
(5) ADP-D-glycero-beta-D-manno-heptose => ADP-L-glycero-beta-D-manno-heptose. Reaction R05176. No gene is listed for this step.

[Reaction sequence 8 (genes listed for only part of it)]
(1) D-Glucose 1-phosphate => dTDP-glucose. dTTP + D-Glucose 1-phosphate <=> Diphosphate + dTDP-glucose (R02328, EC 2.7.7.24). Catalysed by glucose-1-phosphate thymidylyltransferase: SVA_2056.
(2) dTDP-glucose => dTDP-4-oxo-6-deoxy-D-glucose. dTDP-glucose <=> dTDP-4-oxo-6-deoxy-D-glucose + H2O (R06513, EC 4.2.1.46). Catalysed by dTDP-glucose 4,6-dehydratase: SVA_2057.
(3) dTDP-4-oxo-6-deoxy-D-glucose <=> dTDP-4-dehydro-beta-L-rhamnose (R06514, EC 5.1.3.13). Catalysed by dTDP-4-dehydrorhamnose 3,5-epimerase: SVA_1518.
(4) dTDP-4-dehydro-beta-L-rhamnose => dTDP-L-rhamnose. Reaction R02777. No gene is listed for this step.

[Reaction sequence 9 (genes listed for only part of it)]
(1) 1,6-Anhydro-N-acetyl-beta-muramate => N-Acetylmuramic acid 6-phosphate. Reaction R12755. No gene is listed for this step.
(2) N-Acetylmuramic acid 6-phosphate => N-Acetylmuramate. N-Acetylmuramic acid 6-phosphate + H2O <=> N-Acetylmuramate + Orthophosphate (R11785, EC 3.1.3.105). Catalysed by N-acetyl-D-muramate 6-phosphate phosphatase: SVA_2081.
(3) N-Acetylmuramate => N-Acetylmuramic acid alpha-1-phosphate. N-Acetylmuramate + ATP <=> N-Acetylmuramic acid alpha-1-phosphate + ADP (R11024, EC 2.7.1.221). Catalysed by N-acetylmuramate 1-kinase: SVA_3606.
(4) N-Acetylmuramic acid alpha-1-phosphate => UDP-N-acetylmuramate. N-Acetylmuramic acid alpha-1-phosphate + UTP <=> UDP-N-acetylmuramate + Diphosphate (R11025, EC 2.7.7.99). Catalysed by N-acetyl-alpha-D-muramate 1-phosphate uridylyltransferase: SVA_3605.

[Reaction sequence 10 (genes listed for only part of it)]
(1) Sedoheptulose 7-phosphate <=> D-glycero-alpha-D-manno-Heptose 7-phosphate (R09769, EC 5.3.1.28). Catalysed by D-sedoheptulose 7-phosphate isomerase: SVA_0682.
(2) D-glycero-alpha-D-manno-Heptose 7-phosphate => D-glycero-alpha-D-manno-Heptose 1,7-bisphosphate. Reaction R09770. No gene is listed for this step.
(3) D-glycero-alpha-D-manno-Heptose 1,7-bisphosphate => D-glycero-alpha-D-manno-Heptose 1-phosphate. D-glycero-alpha-D-manno-Heptose 1,7-bisphosphate + H2O <=> D-glycero-alpha-D-manno-Heptose 1-phosphate + Orthophosphate (R09771, EC 3.1.3.83). Catalysed by D-glycero-D-manno-heptose 1,7-bisphosphate phosphatase: SVA_1729, SVA_3613.
(4) D-glycero-alpha-D-manno-Heptose 1-phosphate => GDP-D-glycero-alpha-D-manno-heptose. Reaction R09772. No gene is listed for this step.

[Reaction sequence 11 (genes listed for only part of it)]
(1) UDP-N-acetyl-alpha-D-glucosamine => UDP-N-acetyl-2-amino-2-deoxy-D-glucuronate. UDP-N-acetyl-alpha-D-glucosamine + 2 NAD+ + H2O <=> UDP-N-acetyl-2-amino-2-deoxy-D-glucuronate + 2 NADH + 2 H+ (R00421, EC 1.1.1.136). Catalysed by UDP-N-acetyl-D-glucosamine/UDP-N-acetyl-D-galactosamine dehydrogenase: SVA_1361.
(2) UDP-N-acetyl-2-amino-2-deoxy-D-glucuronate <=> UDP-N-acetyl-D-galactosaminuronic acid. Reaction R08706. No gene is listed for this step.
(3) From the substrate of step 1: UDP-N-acetyl-alpha-D-glucosamine <=> UDP-N-acetyl-D-galactosamine. Reaction R00418. No gene is listed for this step.
(4) UDP-N-acetyl-D-galactosamine => UDP-N-acetyl-D-galactosaminuronic acid. UDP-N-acetyl-D-galactosamine + 2 NAD+ + H2O <=> UDP-N-acetyl-D-galactosaminuronic acid + 2 NADH + 2 H+ (R06894, EC 1.1.1.-). Catalysed by UDP-N-acetyl-D-glucosamine/UDP-N-acetyl-D-galactosamine dehydrogenase: SVA_1361.

[Further reactions]
* D-Glucose 1-phosphate => CDP-glucose. CTP + D-Glucose 1-phosphate <=> Diphosphate + CDP-glucose (R00956, EC 2.7.7.33). Catalysed by glucose-1-phosphate cytidylyltransferase: SVA_1514.
* CDP-4-dehydro-6-deoxy-D-glucose => CDP-4-dehydro-3,6-dideoxy-D-glucose. CDP-4-dehydro-3,6-dideoxy-D-glucose + NAD+ + H2O <=> CDP-4-dehydro-6-deoxy-D-glucose + NADH + H+ (R03391, EC 1.17.1.1). Catalysed by CDP-4-dehydro-6-deoxyglucose reductase, E3: SVA_0263, SVA_0497, SVA_2150.
* CDP-4-dehydro-6-deoxy-D-glucose => CDP-4-dehydro-3,6-dideoxy-D-glucose. CDP-4-dehydro-3,6-dideoxy-D-glucose + NADP+ + H2O <=> CDP-4-dehydro-6-deoxy-D-glucose + NADPH + H+ (R03392, EC 1.17.1.1). Catalysed by CDP-4-dehydro-6-deoxyglucose reductase, E3: SVA_0263, SVA_0497, SVA_2150.
* UDP-glucuronate => UDP-D-xylose. UDP-glucuronate <=> UDP-D-xylose + CO2 (R01384, EC 4.1.1.35). Catalysed by UDP-glucuronate decarboxylase: SVA_1766.
* alpha-D-Galactose 1-phosphate => UDP-alpha-D-galactose. UDP-glucose + alpha-D-Galactose 1-phosphate <=> D-Glucose 1-phosphate + UDP-alpha-D-galactose (R00955, EC 2.7.7.12). Catalysed by UDPglucose--hexose-1-phosphate uridylyltransferase: SVA_2957.
* UDP-glucose <=> UDP-alpha-D-galactose (R00291, EC 5.1.3.2). Catalysed by UDP-glucose 4-epimerase: SVA_0638, SVA_1362, SVA_1520, SVA_2041.
* D-Glucose 1-phosphate => ADP-glucose. ATP + D-Glucose 1-phosphate <=> Diphosphate + ADP-glucose (R00948, EC 2.7.7.27). Catalysed by glucose-1-phosphate adenylyltransferase: SVA_2118.
* GDP-mannose => GDP-D-mannuronate. GDP-mannose + H2O + 2 NAD+ <=> GDP-D-mannuronate + 2 NADH + 2 H+ (R00880, EC 1.1.1.132). Catalysed by GDP-mannose 6-dehydrogenase: SVA_1550.
* alpha-D-Glucose 6-phosphate <=> D-Fructose 6-phosphate (R13199, EC 5.3.1.9). Catalysed by glucose-6-phosphate isomerase: SVA_1298.
* N-Acetyl-D-glucosamine => N-Acetyl-alpha-D-glucosamine 1-phosphate. N-Acetyl-D-glucosamine + ATP <=> N-Acetyl-alpha-D-glucosamine 1-phosphate + ADP (R08968, EC 2.7.1.162, 2.7.1.-). Catalysed by N-acetylmuramate 1-kinase: SVA_3606.
* D-Fructose => D-Fructose 6-phosphate. ATP + D-Fructose <=> ADP + D-Fructose 6-phosphate (R00760, EC 2.7.1.4). Catalysed by fructokinase: SVA_2482.

Name of this pathway: Biosynthesis of nucleotide sugars - Sulfurifustis variabilis
KEGG pathway sva01250
Class: Pathway map

[Modules complete in this genome]
* CMP-KDO biosynthesis, ribulose-5P => CMP-KDO (M00063)
* UDP-Glc biosynthesis, Glc => UDP-Glc (M00549)
* UDP-GlcNAc biosynthesis, prokaryotes, Fru-6P => UDP-GlcNAc (M00909)
* UDP-MurNAc biosynthesis, Fru-6P => UDP-MurNAc (M00995)
* GDP-L-Fuc biosynthesis, GDP-Man => GDP-L-Fuc (M01016)
* UDP-GlcA/GalA biosynthesis, UDP-Glc => UDP-GlcA => UDP-GalA (M00999)
* GDP-Man biosynthesis, Fru-6P => GDP-Man (M01000)
